Cardiolipin Biosynthesis CL(i-12:0/i-13:0/a-15:0/i-14:0)[rac] (SMP0495730)

Organism: Mus musculus
Category: Metabolite Pathway / Metabolic

Summary
Cardiolipin (CL) is an important component of the inner mitochondrial membrane where it constitutes about 20% of the total lipid composition. It is essential for the optimal function of numerous enzymes that are involved in mitochondrial energy metabolism (Wikipedia). Cardiolipin biosynthesis occurs mainly in the mitochondria, but there also exists an alternative synthesis route for CDP-diacylglycerol that takes place in the endoplasmic reticulum. This second route may supplement this pathway. All membrane-localized enzymes are coloured dark green in the image. First, dihydroxyacetone phosphate (or glycerone phosphate) from glycolysis is used by the cytosolic enzyme glycerol-3-phosphate dehydrogenase [NAD(+)] to synthesize sn-glycerol 3-phosphate. Second, the mitochondrial outer membrane enzyme glycerol-3-phosphate acyltransferase esterifies an acyl-group to the sn-1 position of sn-glycerol 3-phosphate to form 1-acyl-sn-glycerol 3-phosphate (lysophosphatidic acid or LPA). Third, the enzyme 1-acyl-sn-glycerol-3-phosphate acyltransferase converts LPA into phosphatidic acid (PA or 1,2-diacyl-sn-glycerol 3-phosphate) by esterifying an acyl-group to the sn-2 position of the glycerol backbone. PA is then transferred to the inner mitochondrial membrane to continue cardiolipin synthesis. Fourth, magnesium-dependent phosphatidate cytidylyltransferase catalyzes the conversion of PA into CDP-diacylglycerol. Fifth, CDP-diacylglycerol--glycerol-3-phosphate 3-phosphatidyltransferase synthesizes phosphatidylglycerophosphate (PGP). Sixth, phosphatidylglycerophosphatase and protein-tyrosine phosphatase dephosphorylates PGP to form phosphatidylglycerol (PG). Last, cardiolipin synthase catalyzes the synthesis of cardiolipin by transferring a phosphatidyl group from a second CDP-diacylglycerol to PG. It requires a divalent metal cation cofactor.

Proteins
Glycerol-3-phosphate dehydrogenase [NAD(+)], cytoplasmic (Gpd1, P13707); Glycerol-3-phosphate dehydrogenase [NAD(+)], cytoplasmic (Gpd1, Q5DTS5); 1-Acyl-sn-glycerol-3-phosphate acyltransferase epsilon (Agpat5, Q9D1E8); 1-acyl-sn-glycerol-3-phosphate acyltransferase epsilon (Agpat5, Q8CGN6); Phosphatidate cytidylyltransferase 2 (Cds2, Q99L43); Phosphatidate cytidylyltransferase 2 (Cds2, Q6NSU1); CDP-diacylglycerol--glycerol-3-phosphate 3-phosphatidyltransferase, mitochondrial (Pgs1, Q8BHF7); CDP-diacylglycerol--glycerol-3-phosphate 3-phosphatidyltransferase, mitochondrial (Pgs1, Q8R4R7); Phosphatidylglycerophosphatase and protein-tyrosine phosphatase 1 (Ptpmt1, Q66GT5); Phosphatidylglycerophosphatase and protein-tyrosine phosphatase 1 (Ptpmt1, Q9D622); Glycerol-3-phosphate acyltransferase; Cardiolipin synthase

Genes in the diagram
Gpam, Crls1

Metabolites
CDP-DG(a-15:0/i-14:0); CDP-DG(i-12:0/i-13:0); Coenzyme A; Cytidine monophosphate; Cytidine triphosphate; Dihydroxyacetone phosphate; Glycerol 3-phosphate; Hydrogen Ion; Isododecanoyl-CoA; Isotridecanoyl-CoA; LysoPA(i-12:0/0:0); NAD; NADH; PA(i-12:0/i-13:0); PG(16:0/16:0); PGP(i-12:0/i-13:0); Phosphate; Pyrophosphate; Water

Reactions among these elements
1. Dihydroxyacetone phosphate + NADH => Glycerol 3-phosphate + NAD; catalyst: Glycerol-3-phosphate dehydrogenase [NAD(+)], cytoplasmic (Gpd1)
2. Isododecanoyl-CoA + Glycerol 3-phosphate => Coenzyme A + LysoPA(i-12:0/0:0); catalyst: Glycerol-3-phosphate acyltransferase
3. LysoPA(i-12:0/0:0) + Isotridecanoyl-CoA => PA(i-12:0/i-13:0) + Coenzyme A; catalyst: 1-Acyl-sn-glycerol-3-phosphate acyltransferase epsilon
4. Cytidine triphosphate + PA(i-12:0/i-13:0) => Pyrophosphate + CDP-DG(i-12:0/i-13:0); catalyst: Phosphatidate cytidylyltransferase 2
5. CDP-DG(i-12:0/i-13:0) + Glycerol 3-phosphate => PGP(i-12:0/i-13:0) + Cytidine monophosphate; catalyst: CDP-diacylglycerol--glycerol-3-phosphate 3-phosphatidyltransferase, mitochondrial

References
PMID 3027100, PMID 3755721, PMID 3015943, PMID 1721057, PMID 16682971, PMID 16141072